Phenylalanine, tyrosine and tryptophan biosynthesis in Clostridium botulinum B str. Eklund 17B (NRP)
Subsystem of KBase model GCF_000020165.1, a genome-scale metabolic model of Clostridium botulinum B str. Eklund 17B (NRP). It holds 16 reactions and 12 genes.
The model file names no subsystems; reactions are grouped by the subsystem or pathway that their identifiers have in BiGG, VMH, KEGG or MetaCyc, so a group may be only a fragment of its pathway.

reaction | equation | compartment | EC | gene rule | PMID
ATP:shikimate 3-phosphotransferase | ATP + Shikimate ⇌ ADP + H+ + 3-phosphoshikimate | cytosol | 2.7.1.71 | CLL_RS32630 | -
Phosphoenolpyruvate:3-phosphoshikimate 5-O-(1-carboxyvinyl)-transferase | Phosphoenolpyruvate + 3-phosphoshikimate ⇌ Phosphate + 5-O--1-Carboxyvinyl-3-phosphoshikimate | cytosol | 2.5.1.19 | CLL_RS32650 | -
5-O-(1-Carboxyvinyl)-3-phosphoshikimate phosphate-lyase (chorismate-forming) | 5-O--1-Carboxyvinyl-3-phosphoshikimate → Phosphate + Chorismate | cytosol | 4.2.3.5 | CLL_RS32645 | -
Chorismate pyruvatemutase | Chorismate → Prephenate | cytosol | 5.4.99.5 | - | -
Prephenate:NAD+ oxidoreductase(decarboxylating) | NAD + Prephenate → NADH + CO2 + p-hydroxyphenylpyruvate | cytosol | 1.3.1.12 | CLL_RS32620 | -
Prephenate:NADP+ oxidoreductase(decarboxylating) | NADP + Prephenate → NADPH + CO2 + p-hydroxyphenylpyruvate | cytosol | 1.3.1.13 | CLL_RS32620 | -
prephenate hydro-lyase (decarboxylating; phenylpyruvate-forming) | H+ + Prephenate → H2O + CO2 + Phenylpyruvate | cytosol | 4.2.1.51, 4.2.1.91 | CLL_RS32640 | -
L-arogenate:2-oxoglutarate aminotransferase | Oxaloacetate + Pretyrosine ⇌ L-Aspartate + Prephenate | cytosol | 2.6.1.57, 2.6.1.78 | CLL_RS33370 | -
chorismate pyruvate-lyase (amino-accepting; anthranilate-forming) | NH3 + Chorismate → H2O + Pyruvate + H+ + Anthranilate | cytosol | 4.1.3.27 | - | -
N-(5-Phospho-D-ribosyl)anthranilate:pyrophosphate phosphoribosyl-transferase | Anthranilate + PRPP → PPi + H+ + N-5-phosphoribosyl-anthranilate | cytosol | 2.4.2.18 | - | -
N-(5-Phospho-beta-D-ribosyl)anthranilate ketol-isomerase | N-5-phosphoribosyl-anthranilate ⇌ 1-(2-carboxyphenylamino)-1-deoxyribulose 5-phosphate | cytosol | 5.3.1.24 | CLL_RS31975 | -
1-(2-Carboxyphenylamino)-1-deoxy-D-ribulose-5-phosphate carboxy-lyase(cyclizing) | H+ + 1-(2-carboxyphenylamino)-1-deoxyribulose 5-phosphate → H2O + CO2 + Indoleglycerol phosphate | cytosol | 4.1.1.48 | - | -
Shikimate:NADP+ 3-oxidoreductase | NADP + Shikimate ⇌ NADPH + H+ + 3-Dehydroshikimate | cytosol | 1.1.1.25, 1.1.1.282 | CLL_RS32635 | -
Phosphoenolpyruvate:D-erythrose-4-phosphate C-(1-carboxyvinyl)transferase (phosphate hydrolysing, 2-carboxy-2-oxoethyl-forming) | H2O + Phosphoenolpyruvate + D-Erythrose4-phosphate → Phosphate + DAHP | cytosol | 2.5.1.54, 4.1.2.15 | CLL_RS32625 and CLL_RS32660 | -
2-Dehydro-3-deoxy-D-arabino-heptonate 7-phosphate phosphate-lyase (cyclyzing) | DAHP → Phosphate + 5-Dehydroquinate | cytosol | 4.2.3.4 | CLL_RS32655 | -
3-Dehydroquinate hydro-lyase | 5-Dehydroquinate → H2O + 3-Dehydroshikimate | cytosol | 4.2.1.10 | CLL_RS28285 | -

Genes: CLL_RS32630, CLL_RS32620, CLL_RS32655, CLL_RS32635, CLL_RS32640, CLL_RS32645, CLL_RS33370, CLL_RS31975, CLL_RS32650, CLL_RS28285, CLL_RS32625, CLL_RS32660